Glutathione metabolism in Carnobacterium maltaromaticum
Subsystem of Carnobacterium_maltaromaticum_S39_bc39_testmultiplegenomes (TheMEMOLab/SalmonMicrobialGenomeAtlas_SMGA), a genome-scale metabolic model of Carnobacterium maltaromaticum. It holds 5 reactions and 9 genes.
The model file names no subsystems; reactions are grouped by the subsystem or pathway that their identifiers have in BiGG, VMH, KEGG or MetaCyc, so a group may be only a fragment of its pathway.

- H2O + Cys Gly <=> Glycine + L-Cysteine in the cytosol. L cysteinylglycine dipeptidase (EC 3.4.11.1, 3.4.11.2, 3.4.11.23), encoded by (Carnobacterium_maltaromaticum_S39_bc39__testmultiplegenomes.RAST.CDS.3481 or Carnobacterium_maltaromaticum_S39_bc39__testmultiplegenomes.RAST.CDS.1191) or (Carnobacterium_maltaromaticum_S39_bc39__testmultiplegenomes.RAST.CDS.3019 or Carnobacterium_maltaromaticum_S39_bc39__testmultiplegenomes.RAST.CDS.3018).
- ATP + L-Glutamate + L-Cysteine => ADP + Phosphate + H+ + Gamma-L-Glutamyl-L-cysteine in the cytosol. L glutamate L cysteine gamma ligase ADP forming (EC 6.3.2.2), encoded by Carnobacterium_maltaromaticum_S39_bc39__testmultiplegenomes.RAST.CDS.1939 or Carnobacterium_maltaromaticum_S39_bc39__testmultiplegenomes.RAST.CDS.1938 or Carnobacterium_maltaromaticum_S39_bc39__testmultiplegenomes.RAST.CDS.1937.
- ATP + Glycine + Gamma-L-Glutamyl-L-cysteine => ADP + Phosphate + H+ + Reduced glutathione in the cytosol. gamma L glutamyl L cysteine glycine ligase ADP forming (EC 6.3.2.3), encoded by Carnobacterium_maltaromaticum_S39_bc39__testmultiplegenomes.RAST.CDS.1937 or Carnobacterium_maltaromaticum_S39_bc39__testmultiplegenomes.RAST.CDS.1938 or Carnobacterium_maltaromaticum_S39_bc39__testmultiplegenomes.RAST.CDS.1939.
- Nicotinamide adenine dinucleotide phosphate + 2 Reduced glutathione <=> H+ + Nicotinamide adenine dinucleotide phosphate - reduced + Oxidized glutathione in the cytosol. glutathione NADP plus oxidoreductase (EC 1.6.4.2, 1.8.1.7), encoded by Carnobacterium_maltaromaticum_S39_bc39__testmultiplegenomes.RAST.CDS.3896.
- Hydrogen peroxide + 2 Reduced glutathione => 2 H2O + Oxidized glutathione in the cytosol. glutathione hydrogen peroxide oxidoreductase (EC 1.11.1.9), encoded by Carnobacterium_maltaromaticum_S39_bc39__testmultiplegenomes.RAST.CDS.4705.